AGORA2 Escherichia coli DEC3B: Phenylalanine metabolism
Organism: Escherichia coli DEC3B
33 reactions and 36 genes.

1. 3-hydroxycinnamate hydroxylase (3HCINNMH), EC 1.14.13.-
   3-hydroxycinnamic acid + H+ + NADH + O2 -> 2,3-dihydroxicinnamic acid + H2O + NAD+  (cytosol)
   Genes: BE79_RS23590
   MetaNetX MNXR156

2. 2,3-dihydroxycinnamate 1,2-dioxygenase (DHCINDO), EC 1.13.11.16
   2,3-dihydroxicinnamic acid + O2 -> H+ + 2-hydroxy-6-ketononatrienedioate  (cytosol)
   Genes: BE79_RS23585
   MetaNetX MNXR1547

3. 2-hydroxy-6-ketononotrienedioate hydrolase (HKNTDH), EC 3.7.1.14
   H2O + 2-hydroxy-6-ketononatrienedioate -> Fumarate + H+ + 2-Oxopent-4-enoate  (cytosol)
   Genes: BE79_RS23580
   MetaNetX MNXR79300

4. 2-oxopent-4-enoate hydratase (OP4ENH), EC 4.2.1.80
   H2O + 2-Oxopent-4-enoate -> 4-Hydroxy-2-oxopentanoate  (cytosol)
   Genes: WP_000160723.1 or BE79_RS23575
   MetaNetX MNXR69594

5. 4-hydroxy-2-oxopentanoate aldolase (HOPNTAL), EC 4.1.3.39
   4-Hydroxy-2-oxopentanoate -> Acetaldehyde + Pyruvate  (cytosol)
   Genes: (WP_001013510.1 or BE79_RS23565) or (WP_001013510.1 or BE79_RS23565)
   MetaNetX MNXR2997

6. 3-(3-hydroxy-phenyl)propionate hydroxylase (3HPPPNH), EC 1.14.13.-
   3-(3-hydroxy-phenyl)propionate + H+ + NADH + O2 -> 3-(2,3-Dihydroxyphenyl)propanoate + H2O + NAD+  (cytosol)
   Genes: BE79_RS23590
   MetaNetX MNXR162

7. 2,3-dihydroxypheylpropionate 1,2-dioxygenase (HPPPNDO), EC 1.13.11.16
   3-(2,3-Dihydroxyphenyl)propanoate + O2 -> H+ + 2-Hydroxy-6-oxonona-2,4-diene-1,9-dioate  (cytosol)
   Genes: BE79_RS23585
   MetaNetX MNXR75896

8. 2-hydroxy-6-ketonona-2,4-dienedioic acid hydrolase (HKNDDH), EC 3.7.1.-
   H2O + 2-Hydroxy-6-oxonona-2,4-diene-1,9-dioate -> H+ + 2-Oxopent-4-enoate + Succinate  (cytosol)
   Genes: BE79_RS23580
   MetaNetX MNXR71753

9. 3-deoxy-D-arabino-heptulosonate 7-phosphate synthetase (DDPA), EC 4.1.2.15
   D-Erythrose 4-phosphate + H2O + Phosphoenolpyruvate -> 2-Dehydro-3-deoxy-D-arabino-heptonate 7-phosphate + phosphate  (cytosol)
   Genes: unknown gene and (BE79_RS24580 or BE79_RS14310 or BE79_RS21710) and unknown gene
   MetaNetX MNXR1486

10. 3-dehydroquinate synthase (DHQS), EC 4.2.3.4
   2-Dehydro-3-deoxy-D-arabino-heptonate 7-phosphate -> 3-Dehydroquinate + phosphate  (cytosol)
   Genes: BE79_RS05815 or WP_000439863.1
   MetaNetX MNXR1594

11. 3-dehydroquinate dehydratase, irreversible (DHQTi), EC 4.2.1.10
   3-Dehydroquinate -> 3-Dehydroshikimate + H2O  (cytosol)
   Genes: BE79_RS14375
   MetaNetX MNXR55233

12. shikimate dehydrogenase (SHK3Dr), EC 1.1.1.25
   3-Dehydroshikimate + H+ + NADPH <-> NADP+ + Shikimate  (cytosol)
   Genes: BE79_RS06230 or BE79_RS14380 or WP_000451254.1 or WP_000383479.1
   MetaNetX MNXR55917

13. shikimate:NAD+ 3-oxidoreductase (SHK3OR)
   NAD+ + Shikimate <-> 3-Dehydroshikimate + H+ + NADH  (cytosol)
   Genes: WP_000383479.1

14. shikimate kinase (SHKK), EC 2.7.1.71
   ATP + Shikimate -> ADP + H+ + Shikimate 5-phosphate  (cytosol)
   Genes: 868144.3.4347_1.peg
   MetaNetX MNXR4842

15. 3-phosphoshikimate 1-carboxyvinyltransferase (PSCVT), EC 2.5.1.19
   Phosphoenolpyruvate + Shikimate 5-phosphate <-> 5-O-(1-Carboxyvinyl)-3-phosphoshikimate + phosphate  (cytosol)
   Genes: 868144.3.864_6.peg
   MetaNetX MNXR4464

16. chorismate synthase (CHORS), EC 4.2.3.5
   5-O-(1-Carboxyvinyl)-3-phosphoshikimate -> chorismate + phosphate  (cytosol)
   Genes: 868144.3.3271.peg
   MetaNetX MNXR1160

17. chorismate mutase (CHORM), EC 5.4.99.5
   chorismate -> Prephenate  (cytosol)
   Genes: 868144.3.32_10_23.peg or 868144.3.33_10_13.peg
   MetaNetX MNXR1159

18. L-arogenate aminotransferase (LAGAT)
   L-Arogenate + 2-Oxoglutarate <-> L-glutamate + Prephenate  (cytosol)
   Genes: BE79_RS07200 or WP_001297164.1

19. Phenylalanine Transaminase (PHETA1), EC 2.6.1.1, 2.6.1.42, 2.6.1.5, 2.6.1.57, 2.6.1.58, 2.6.1.9
   2-Oxoglutarate + L-phenylalanine <-> L-glutamate + keto-phenylpyruvate  (cytosol)
   Genes: 868144.3.2875_20.peg or 868144.3.5118_16.peg or 868144.3.884_16_21.peg or 868144.3.884_16_21.peg
   Rhea 25155; KEGG R00694; MetaNetX MNXR102631

20. L-arogenate:2-oxoglutarate aminotransferase (LARGNAT), EC 2.6.1.57
   L-Arogenate + Oxaloacetate <-> L-aspartate + Prephenate  (cytosol)
   Genes: 868144.3.2875_20.peg or 868144.3.5118_16.peg or 868144.3.884_16_21.peg or 868144.3.884_16_21.peg
   MetaNetX MNXR8691

21. prephenate dehydratase (PPNDH), EC 4.2.1.51
   H+ + Prephenate -> CO2 + H2O + keto-phenylpyruvate  (cytosol)
   Genes: 868144.3.33_10_13.peg
   MetaNetX MNXR4404

22. L-quinate:NADP+ 3-oxidoreductase (QUI3OR)
   NADP+ + Quinate <-> 3-Dehydroquinate + H+ + NADPH  (cytosol)
   Genes: WP_000383479.1

23. Quinate:NAD+ 5-oxidoreductase (QUI5OR)
   NAD+ + Quinate <-> 3-Dehydroquinate + H+ + NADH  (cytosol)
   Genes: WP_000383479.1

24. Melilotate 3-monooxygenase (MELTOX), EC 1.14.13.4
   H+ + Melilotate + NADH + O2 -> 3-(2,3-Dihydroxyphenyl)propanoate + H2O + NAD+  (cytosol)
   Genes: BE79_RS23590
   MetaNetX MNXR7422

25. Phenylacetate Coenzyme A Ligase (PACCOAL), EC 6.2.1.30
   ATP + CoA + phenylacetate -> AMP + phenylacetyl-CoA(4-) + Diphosphate  (cytosol)
   Rhea 20959; KEGG R02539; MetaNetX MNXR102315

26. predicted multicomponent oxygenase/reductase subunit for phenylacetic acid degradation (PHACOAO), EC 1.14.13.149
   H2O + O2 + phenylacetyl-CoA(4-) -> cis-dihydrodiol derivative of phenylacetyl-CoA  (cytosol)

27. Beta-ketoadipyl-CoA thiolase (KACOAT2), EC 2.3.1.16
   CoA + cis-dihydrodiol derivative of phenylacetyl-CoA + H2O -> Acetyl-CoA + 3-hydroxyadipyl-CoA  (cytosol)

28. L-Phenylalanine Carboxy-Lyase (PHYCBOXL), EC 4.1.1.28, 4.1.1.53
   H+ + L-phenylalanine -> CO2 + 2-phenylethanamine  (cytosol)
   Genes: BE79_RS02620 or WP_001005582.1
   Rhea 19720; KEGG R00699; MetaNetX MNXR102650

29. Phenylpropanoate Dioxygenase (PPPNDO), EC 1.14.12.19
   H+ + NADH + O2 + Phenylpropanoate -> cis-3-(3-carboxyethyl)-3,5-cyclohexadiene-1,2-diol + NAD+  (cytosol)
   Genes: BE79_RS09815 or BE79_RS09810 or (BE79_RS0127255 and BE79_RS09800)
   MetaNetX MNXR4410

30. 2,3-dihydroxyphenylpropionate dehydrogenase (DHPPD), EC 1.3.1.87
   cis-3-(3-carboxyethyl)-3,5-cyclohexadiene-1,2-diol + NAD+ -> 3-(2,3-Dihydroxyphenyl)propanoate + H+ + NADH  (cytosol)
   Genes: BE79_RS09805
   MetaNetX MNXR1582

31. L-Phenylalanine ammonia-lyase (PhAL)
   L-phenylalanine <-> trans-Cinnamate + Ammonium  (cytosol)
   Genes: WP_001301840.1 or BE79_RS29080

32. Cinnamate dioxygenase (CINNDO), EC 1.14.12.19, 1.14.12.-
   trans-Cinnamate + H+ + NADH + O2 -> cis-3-(3-carboxyethenyl)-3,5-cyclohexadiene-1,2-diol + NAD+  (cytosol)
   Genes: BE79_RS09815 or BE79_RS09810
   MetaNetX MNXR1169

33. 2,3-dihydroxycinnamate dehydrogenase (DHCIND), EC 1.3.1.87
   cis-3-(3-carboxyethenyl)-3,5-cyclohexadiene-1,2-diol + NAD+ -> 2,3-dihydroxicinnamic acid + H+ + NADH  (cytosol)
   Genes: BE79_RS09805
   MetaNetX MNXR1546

Genes: BE79_RS23590, 868144.3.32_10_23.peg, 868144.3.33_10_13.peg, 868144.3.3271.peg, BE79_RS09815, BE79_RS09810, BE79_RS24580, BE79_RS14310, BE79_RS21710, BE79_RS09805, BE79_RS23585, BE79_RS05815, WP_000439863.1, BE79_RS14375, BE79_RS23580, WP_001013510.1, BE79_RS23565, BE79_RS07200, WP_001297164.1, 868144.3.2875_20.peg, 868144.3.5118_16.peg, 868144.3.884_16_21.peg, WP_000160723.1, BE79_RS23575, BE79_RS02620, WP_001005582.1, BE79_RS0127255, BE79_RS09800, 868144.3.864_6.peg, WP_001301840.1, BE79_RS29080, WP_000383479.1, BE79_RS06230, BE79_RS14380, WP_000451254.1, 868144.3.4347_1.peg